Transport in Burkholderia cepacia (part 2 of 2)
Subsystem of Burkholderia cepacia R1808 (ModelSEED/ProjectNotebooks), a genome-scale metabolic model of Burkholderia cepacia. It holds 231 reactions and 219 genes.
The model file names no subsystems; reactions are grouped by the subsystem or pathway that their identifiers have in BiGG, VMH, KEGG or MetaCyc, so a group may be only a fragment of its pathway.

119. ydroxyphenylacetate transport in via proton symporter
   H+ [extracellular space] + 4-Hydroxyphenylacetate [extracellular space] ⇌ H+ [cytosol] + 4-Hydroxyphenylacetate [cytosol]
   Genes: FILLING

120. 2',3'-Cyclic CMP transport in via proton symport
   2',3'-Cyclic CMP [extracellular space] + H+ [extracellular space] ⇌ 2',3'-Cyclic CMP [cytosol] + H+ [cytosol]
   Genes: FILLING

121. 2',3'-Cyclic UMP transport in via proton symport
   H+ [extracellular space] + 2',3'-Cyclic UMP [extracellular space] ⇌ H+ [cytosol] + 2',3'-Cyclic UMP [cytosol]
   Genes: FILLING

122. Uridine 2'-phosphate transport in via proton symport
   H+ [extracellular space] + Uridine 2'-phosphate [extracellular space] ⇌ H+ [cytosol] + Uridine 2'-phosphate [cytosol]
   Genes: FILLING

123. Fe3+-ABC transport, EC 3.6.3.30, 7.2.2.e
   H2O [cytosol] + fe3 [extracellular space] + ATP [cytosol] → H+ [cytosol] + Phosphate [cytosol] + ADP [cytosol] + fe3 [cytosol]
   Genes: UNIVERSAL

124. Uracil ion-coupled transport, EC 2.A.40.-.-
   H+ [extracellular space] + Uracil [extracellular space] ⇌ H+ [cytosol] + Uracil [cytosol]
   Genes: peg_4445 or peg_6314

125. magnesium transport via ABC system, EC 3.6.3.2, 7.2.2.m
   H2O [cytosol] + Mg [extracellular space] + ATP [cytosol] → H+ [cytosol] + Phosphate [cytosol] + Mg [cytosol] + ADP [cytosol]
   Genes: UNIVERSAL

126. D-malate transport in via proton symport
   H+ [extracellular space] + D-Malate [extracellular space] ⇌ D-Malate [cytosol] + H+ [cytosol]
   Genes: FILLING

127. L-lactate reversible transport via proton symport
   L-Lactate [extracellular space] + H+ [extracellular space] ⇌ H+ [cytosol] + L-Lactate [cytosol]
   Genes: peg_6170 or peg_2406

128. Maltotriose transport via ABC system, EC 3.6.3.18
   H2O [cytosol] + Amylotriose [extracellular space] + ATP [cytosol] → H+ [cytosol] + Phosphate [cytosol] + ADP [cytosol] + Amylotriose [cytosol]
   Genes: peg_2961 and peg_2960 and peg_32 and peg_2959

129. MAN1P transport in/out via proton symport
   H+ [extracellular space] + D-Mannose1-phosphate [extracellular space] ⇌ H+ [cytosol] + D-Mannose1-phosphate [cytosol]
   Genes: FILLING

130. transport of 4-hydroxybenzyl alcohol [extraorganism-cytosol](passive)
   4-Hydroxy-benzylalcohol [extracellular space] ⇌ 4-Hydroxy-benzylalcohol [cytosol]
   Genes: GAP

131. MOPS transport via ABC system
   H2O [cytosol] + MOPS [extracellular space] + ATP [cytosol] → H+ [cytosol] + Phosphate [cytosol] + ADP [cytosol] + MOPS [cytosol]
   Genes: peg_4770 and peg_4771

132. methanesulfonate transport via ABC system
   H2O [cytosol] + methanesulfonate [extracellular space] + ATP [cytosol] → H+ [cytosol] + Phosphate [cytosol] + ADP [cytosol] + methanesulfonate [cytosol]
   Genes: peg_4770 and peg_4771

133. L-methionine R-oxide transport via ABC system
   H2O [cytosol] + L-methionine R-oxide [extracellular space] + ATP [cytosol] → H+ [cytosol] + Phosphate [cytosol] + L-methionine R-oxide [cytosol] + ADP [cytosol]
   Genes: peg_2034 or peg_2551 or peg_2550 or peg_4028 or peg_2031 or peg_1983 or peg_2552

134. L-methionine S-oxide transport via ABC system
   H2O [cytosol] + L-Methionine S-oxide [extracellular space] + ATP [cytosol] → H+ [cytosol] + Phosphate [cytosol] + ADP [cytosol] + L-Methionine S-oxide [cytosol]
   Genes: peg_2034 or peg_2551 or peg_2550 or peg_4028 or peg_2031 or peg_1983 or peg_2552

135. manganese transport in via proton symport, EC 2.A.55.-.-
   H+ [extracellular space] + Mn2+ [extracellular space] → H+ [cytosol] + Mn2+ [cytosol]
   Genes: peg_1240 or peg_2499 or peg_5290

136. Cob(1)alamin transport via ABC system, EC 3.6.3.33
   H2O [cytosol] + Cbl [extracellular space] + ATP [cytosol] → Cbl [cytosol] + H+ [cytosol] + Phosphate [cytosol] + ADP [cytosol]
   Genes: peg_2990 and peg_6589

137. maltohexaose transport via ABC system
   H2O [cytosol] + Maltohexaose [extracellular space] + ATP [cytosol] → Maltohexaose [cytosol] + H+ [cytosol] + Phosphate [cytosol] + ADP [cytosol]
   Genes: peg_2961 or peg_2960 or peg_32 or peg_2959

138. Potassium ABC transporter, EC 3.6.3.10, 3.6.3.12, 7.2.2.d
   H2O [cytosol] + K+ [extracellular space] + ATP [cytosol] → H+ [cytosol] + Phosphate [cytosol] + ADP [cytosol] + K+ [cytosol]
   Genes: peg_4980 or peg_4978 or peg_4979

139. D-galactonate transport via proton symport, reversible
   H+ [extracellular space] + D-Galactonate [extracellular space] ⇌ H+ [cytosol] + D-Galactonate [cytosol]
   Genes: peg_144

140. butanoate transport in via proton symport
   H+ [extracellular space] + Butyrate [extracellular space] ⇌ H+ [cytosol] + Butyrate [cytosol]
   Genes: FILLING

141. Hypoxanthine ion-coupled transport
   H+ [extracellular space] + HYXN [extracellular space] ⇌ H+ [cytosol] + HYXN [cytosol]
   Genes: peg_1479

142. Xanthine ion-coupled transport, EC 2.A.40.-.-
   XAN [extracellular space] + H+ [extracellular space] ⇌ XAN [cytosol] + H+ [cytosol]
   Genes: FILLING

143. allantoin transport in via proton symport
   H+ [extracellular space] + (S)(+)-Allantoin_C4H6N4O3 [extracellular space] ⇌ H+ [cytosol] + (S)(+)-Allantoin_C4H6N4O3 [cytosol]
   Genes: peg_4445 or peg_6314

144. Na+ lactate / malate H+ antiporter
   Na+ [extracellular space] + H+ [cytosol] + L-Malate [cytosol] + D-Lactate [extracellular space] ⇌ H+ [extracellular space] + D-Lactate [cytosol] + Na+ [cytosol] + L-Malate [extracellular space]
   Genes: FILLING

145. Guanosine ion-coupled transport
   H+ [extracellular space] + Guanosine [extracellular space] ⇌ H+ [cytosol] + Guanosine [cytosol]
   Genes: FILLING

146. Potassium uptake, EC 1.A.1.-.-
   K+ [extracellular space] ⇌ K+ [cytosol]
   Genes: peg_4332 or peg_5498 or peg_2325

147. galacturonate transport in via proton symport, EC 2.A.1.14.-
   H+ [extracellular space] + D-Galacturonate [extracellular space] ⇌ H+ [cytosol] + D-Galacturonate [cytosol]
   Genes: peg_186

148. L-Citrulline transport in via proton symport
   H+ [extracellular space] + Citrulline [extracellular space] ⇌ H+ [cytosol] + Citrulline [cytosol]
   Genes: FILLING

149. MAN6P transport in/out via proton symport
   H+ [extracellular space] + D-mannose-6-phosphate [extracellular space] ⇌ H+ [cytosol] + D-mannose-6-phosphate [cytosol]
   Genes: FILLING

150. dTMP transport in/out via proton symport
   H+ [extracellular space] + dTMP [extracellular space] ⇌ H+ [cytosol] + dTMP [cytosol]
   Genes: FILLING

151. L-Pyroglutamic Acid transport in via proton symport
   H+ [extracellular space] + 5-Oxoproline [extracellular space] ⇌ H+ [cytosol] + 5-Oxoproline [cytosol]
   Genes: FILLING

152. citrate uptake, EC 2.A.1.6.-
   Citrate [extracellular space] + H+ [extracellular space] ⇌ H+ [cytosol] + Citrate [cytosol]
   Genes: FILLING

153. L-Methionine ABC transport, EC 3.6.3.22
   H2O [cytosol] + L-Methionine [extracellular space] + ATP [cytosol] → H+ [cytosol] + Phosphate [cytosol] + ADP [cytosol] + L-Methionine [cytosol]
   Genes: peg_2034 or peg_2551 or peg_2550 or peg_4028 or peg_2031 or peg_1983 or peg_2552

154. O-Phospho-L-serine transport in via proton symport
   H+ [extracellular space] + phosphoserine [extracellular space] ⇌ H+ [cytosol] + phosphoserine [cytosol]
   Genes: FILLING

155. D-sorbitol transport in via proton symport
   H+ [extracellular space] + Sorbitol [extracellular space] ⇌ Sorbitol [cytosol] + H+ [cytosol]
   Genes: FILLING

156. D-serine transport in/out via proton symport, EC 2.A.3.1.-
   H+ [extracellular space] + D-Serine [extracellular space] ⇌ H+ [cytosol] + D-Serine [cytosol]
   Genes: FILLING

157. Phosphoenolpyruvate transport in via proton symport
   H+ [extracellular space] + Phosphoenolpyruvate [extracellular space] ⇌ H+ [cytosol] + Phosphoenolpyruvate [cytosol]
   Genes: FILLING

158. D-O-Phosphoserine transport in/out via proton symport
   H+ [extracellular space] + D-O-Phosphoserine [extracellular space] ⇌ H+ [cytosol] + D-O-Phosphoserine [cytosol]
   Genes: FILLING

159. propionate transport in/out via proton symport, EC 2.A.20.-.-
   H+ [extracellular space] + Propionate [extracellular space] ⇌ H+ [cytosol] + Propionate [cytosol]
   Genes: FILLING

160. TMP transport in/out via proton symport
   H+ [extracellular space] + Trimetaphosphate [extracellular space] ⇌ H+ [cytosol] + Trimetaphosphate [cytosol]
   Genes: FILLING

161. L-tryptophan transport in via proton symport, EC 2.A.3.1.-
   H+ [extracellular space] + L-Tryptophan [extracellular space] ⇌ H+ [cytosol] + L-Tryptophan [cytosol]
   Genes: peg_2755

162. UMP transport in via proton symport
   H+ [extracellular space] + UMP [extracellular space] ⇌ H+ [cytosol] + UMP [cytosol]
   Genes: FILLING

163. Urea transport via facilitate diffusion
   Urea [extracellular space] ⇌ Urea [cytosol]
   Genes: peg_2488

164. succinate transporter in/out via proton symport, EC 2.A.56.-.-
   H+ [extracellular space] + Succinate [extracellular space] ⇌ H+ [cytosol] + Succinate [cytosol]
   Genes: peg_3193

165. sulfoacetate transport via ABC system
   H2O [cytosol] + Sulfoacetate [extracellular space] + ATP [cytosol] → Sulfoacetate [cytosol] + H+ [cytosol] + Phosphate [cytosol] + ADP [cytosol]
   Genes: peg_4770 and peg_4771

166. acetate transport in/out via proton symport, EC 2.A.1.13.-
   H+ [extracellular space] + Acetate [extracellular space] ⇌ Acetate [cytosol] + H+ [cytosol]
   Genes: FILLING

167. 5-Methylthio-D-ribose transport in/out via proton symport
   H+ [extracellular space] + 5-Methylthio-D-ribose [extracellular space] ⇌ 5-Methylthio-D-ribose [cytosol] + H+ [cytosol]
   Genes: GAP

168. 6-Phospho-D-gluconate transport in/out via proton symport
   H+ [extracellular space] + 6-Phospho-D-gluconate [extracellular space] ⇌ 6-Phospho-D-gluconate [cytosol] + H+ [cytosol]
   Genes: FILLING

169. adenine transport in via proton symport
   H+ [extracellular space] + Adenine [extracellular space] ⇌ H+ [cytosol] + Adenine [cytosol]
   Genes: FILLING

170. Ca ATPase
   H2O [cytosol] + 2 Ca2+ [cytosol] + ATP [cytosol] ⇌ H+ [extracellular space] + Phosphate [cytosol] + ADP [cytosol] + 2 Ca2+ [extracellular space]
   Genes: GAP

171. D-Glycerate 2-phosphate transport in/out via proton symport
   H+ [extracellular space] + 2-Phospho-D-glycerate [extracellular space] ⇌ H+ [cytosol] + 2-Phospho-D-glycerate [cytosol]
   Genes: FILLING

172. 3'-AMP transport in/out via proton symport
   H+ [extracellular space] + 3'-AMP [extracellular space] ⇌ H+ [cytosol] + 3'-AMP [cytosol]
   Genes: FILLING

173. 3'-CMP transport in via proton symport
   H+ [extracellular space] + 3'-CMP [extracellular space] ⇌ H+ [cytosol] + 3'-CMP [cytosol]
   Genes: FILLING

174. GMP transport via proton symport
   H+ [extracellular space] + GMP [extracellular space] ⇌ H+ [cytosol] + GMP [cytosol]
   Genes: FILLING

175. 2-Phosphoglycolate transport in/out via proton symport
   H+ [extracellular space] + 2-Phosphoglycolate [extracellular space] ⇌ 2-Phosphoglycolate [cytosol] + H+ [cytosol]
   Genes: FILLING

176. Guanosine 3'-phsophate transport in/out via proton symport
   H+ [extracellular space] + Gp [extracellular space] ⇌ H+ [cytosol] + Gp [cytosol]
   Genes: FILLING

177. 3-Phospho-D-glycerate transport in/out via proton symport
   H+ [extracellular space] + 3-Phosphoglycerate [extracellular space] ⇌ H+ [cytosol] + 3-Phosphoglycerate [cytosol]
   Genes: FILLING

178. 3'-UMP transport in via proton symport
   H+ [extracellular space] + 3'-UMP [extracellular space] ⇌ H+ [cytosol] + 3'-UMP [cytosol]
   Genes: FILLING

179. L-alanine transport in via proton symport
   H+ [extracellular space] + L-Alanine [extracellular space] ⇌ H+ [cytosol] + L-Alanine [cytosol]
   Genes: FILLING

180. AMP transport in/out via proton symport
   AMP [extracellular space] + H+ [extracellular space] ⇌ H+ [cytosol] + AMP [cytosol]
   Genes: FILLING

181. D-alanine transport in via proton symport, EC 2.A.3.1.-
   H+ [extracellular space] + D-Alanine [extracellular space] ⇌ H+ [cytosol] + D-Alanine [cytosol]
   Genes: FILLING

182. chlorideion transport out via diffusion
   Cl- [extracellular space] ⇌ Cl- [cytosol]
   Genes: peg_5876 or peg_1233

183. D-Glucosamine 6-phosphate transport via proton symport
   H+ [extracellular space] + D-Glucosamine phosphate [extracellular space] ⇌ H+ [cytosol] + D-Glucosamine phosphate [cytosol]
   Genes: FILLING

184. Glycerol 2-phosphate transport via proton symport
   Glycerol 2-phosphate [extracellular space] + H+ [extracellular space] ⇌ H+ [cytosol] + Glycerol 2-phosphate [cytosol]
   Genes: FILLING

185. D-Cysteine transport via proton symport
   H+ [extracellular space] + D-Cysteine [extracellular space] ⇌ D-Cysteine [cytosol] + H+ [cytosol]
   Genes: FILLING

186. Thiourea transport via proton symport
   H+ [extracellular space] + Thiourea [extracellular space] ⇌ Thiourea [cytosol] + H+ [cytosol]
   Genes: FILLING

187. Cysteamine transport via proton antiport
   Cysteamine [extracellular space] + H+ [cytosol] ⇌ H+ [extracellular space] + Cysteamine [cytosol]
   Genes: FILLING

188. L-arginine phosphate transport in/out via proton symport
   H+ [extracellular space] + Phosphoarginine [extracellular space] ⇌ H+ [cytosol] + Phosphoarginine [cytosol]
   Genes: FILLING

189. L-asparagine transport in via proton symport
   H+ [extracellular space] + L-Asparagine [extracellular space] ⇌ H+ [cytosol] + L-Asparagine [cytosol]
   Genes: FILLING

190. cytochrome-c oxidase (H+/e- = 2), EC 1.9.3.1
   6 H+ [cytosol] + 2 Cytochrome c2+ [cytosol] + 0.5 O2 [cytosol] ⇌ H2O [cytosol] + 4 H+ [extracellular space] + 2 Cytochrome c3+ [cytosol]
   Genes: peg_4037 or peg_848 or peg_4040 or peg_4041 or peg_847

191. 4-aminobutyrate transport in via proton symport
   H+ [extracellular space] + GABA [extracellular space] ⇌ GABA [cytosol] + H+ [cytosol]
   Genes: FILLING

192. galactarate transport in via proton symport, EC 2.A.3.1.-
   D-Mucic acid [extracellular space] + H+ [extracellular space] ⇌ H+ [cytosol] + D-Mucic acid [cytosol]
   Genes: peg_2039 or peg_6462

193. fumarate transport in/out via proton symport, EC 2.A.56.-.-
   H+ [extracellular space] + Fumarate [extracellular space] ⇌ H+ [cytosol] + Fumarate [cytosol]
   Genes: peg_3193

194. ethanolamine transport in/out via proton symport, EC 2.A.3.5.-
   H+ [extracellular space] + Aminoethanol [extracellular space] ⇌ H+ [cytosol] + Aminoethanol [cytosol]
   Genes: FILLING

195. ethanesulfonate transport via ABC system
   H2O [cytosol] + ethanesulfonate [extracellular space] + ATP [cytosol] → H+ [cytosol] + Phosphate [cytosol] + ADP [cytosol] + ethanesulfonate [cytosol]
   Genes: peg_4770 and peg_4771

196. formate transport in via proton symport
   H+ [extracellular space] + Formate [extracellular space] ⇌ Formate [cytosol] + H+ [cytosol]
   Genes: FILLING

197. formate dehydrogenase (quinone-8: 2 protons), EC 1.2.2.1
   Formate [cytosol] + 3 H+ [cytosol] + Ubiquinone-8 [cytosol] → 2 H+ [extracellular space] + Ubiquinol-8 [cytosol] + CO2 [cytosol]
   Genes: peg_1819 and peg_7229 and peg_1818

198. iron (II) transport via ABC system
   H2O [cytosol] + Fe2+ [extracellular space] + ATP [cytosol] → H+ [cytosol] + Fe2+ [cytosol] + Phosphate [cytosol] + ADP [cytosol]
   Genes: UNIVERSAL

199. hexanesulfonate transport via ABC system
   H2O [cytosol] + hexanesulfonate [extracellular space] + ATP [cytosol] → H+ [cytosol] + Phosphate [cytosol] + ADP [cytosol] + hexanesulfonate [cytosol]
   Genes: peg_4770 and peg_4771

200. glycine transport in/out via proton symport, EC 2.A.3.1.-
   H+ [extracellular space] + Glycine [extracellular space] ⇌ H+ [cytosol] + Glycine [cytosol]
   Genes: FILLING

201. glucuronate transport in via proton symport, EC 2.A.1.14.-
   H+ [extracellular space] + Glucuronate [extracellular space] ⇌ H+ [cytosol] + Glucuronate [cytosol]
   Genes: peg_186

202. D-gluconate transport via proton symport
   H+ [extracellular space] + GLCN [extracellular space] ⇌ H+ [cytosol] + GLCN [cytosol]
   Genes: FILLING

203. glucarate transport in via proton symport, EC 2.A.3.1.-
   D-Glucarate [extracellular space] + H+ [extracellular space] ⇌ H+ [cytosol] + D-Glucarate [cytosol]
   Genes: peg_2039 or peg_6462

204. cytosine transport in via proton symport
   H+ [extracellular space] + Cytosine [extracellular space] ⇌ H+ [cytosol] + Cytosine [cytosol]
   Genes: peg_4445 or peg_6314

205. CMP transport in/out via proton symport
   H+ [extracellular space] + CMP [extracellular space] ⇌ H+ [cytosol] + CMP [cytosol]
   Genes: FILLING

206. Cobalamin uptake in via ABC transport, EC 3.6.3.33
   H2O [cytosol] + Vitamin B12r [extracellular space] + ATP [cytosol] → H+ [cytosol] + Phosphate [cytosol] + ADP [cytosol] + Vitamin B12r [cytosol]
   Genes: peg_6589

207. cadmium transport out via ABC system, EC 3.6.3.3, 3.6.3.46, 3.A.3.-.-
   H2O [cytosol] + Cd2+ [cytosol] + ATP [cytosol] → Cd2+ [extracellular space] + H+ [cytosol] + Phosphate [cytosol] + ADP [cytosol]
   Genes: peg_5166 or peg_174 or peg_1943 or peg_4746 or peg_6428

208. cadminum transport out via antiport
   H+ [extracellular space] + Cd2+ [cytosol] + K+ [extracellular space] ⇌ Cd2+ [extracellular space] + H+ [cytosol] + K+ [cytosol]
   Genes: peg_2176

209. butanesulfonate transport via ABC system
   H2O [cytosol] + butanesulfonate [extracellular space] + ATP [cytosol] → H+ [cytosol] + Phosphate [cytosol] + ADP [cytosol] + butanesulfonate [cytosol]
   Genes: peg_4770 and peg_4771

210. Dipeptide transport via ABC system (ala-gln), EC 3.6.3.23, 3.A.1.5.-
   H2O [cytosol] + Ala-Gln [extracellular space] + ATP [cytosol] → H+ [cytosol] + Phosphate [cytosol] + ADP [cytosol] + Ala-Gln [cytosol]
   Genes: peg_3037 or peg_1052 or peg_1048 or peg_1862 or peg_1861 or peg_1860 or peg_1051 or peg_1050 or peg_937 or peg_2800 or peg_1864 or peg_1049 or peg_1863

211. Dipeptide transport via ABC system (ala-glu), EC 3.A.1.5.-
   H2O [cytosol] + ala-L-glu-L [extracellular space] + ATP [cytosol] → H+ [cytosol] + Phosphate [cytosol] + ADP [cytosol] + ala-L-glu-L [cytosol]
   Genes: peg_3037 or peg_1052 or peg_1048 or peg_1862 or peg_1861 or peg_1860 or peg_1051 or peg_1050 or peg_937 or peg_2800 or peg_1864 or peg_1049 or peg_1863

212. Dipeptide transport via ABC system (ala-gly), EC 3.6.3.23, 3.A.1.5.-
   H2O [cytosol] + L-alanylglycine [extracellular space] + ATP [cytosol] → H+ [cytosol] + Phosphate [cytosol] + ADP [cytosol] + L-alanylglycine [cytosol]
   Genes: peg_3037 or peg_1052 or peg_1048 or peg_1862 or peg_1861 or peg_1860 or peg_1051 or peg_1050 or peg_937 or peg_2800 or peg_1864 or peg_1049 or peg_1863

213. Dipeptide transport via ABC system (ala-his), EC 3.6.3.23, 3.A.1.5.-
   H2O [cytosol] + Ala-His [extracellular space] + ATP [cytosol] → H+ [cytosol] + Phosphate [cytosol] + ADP [cytosol] + Ala-His [cytosol]
   Genes: peg_3037 or peg_1052 or peg_1048 or peg_1862 or peg_1861 or peg_1860 or peg_1051 or peg_1050 or peg_937 or peg_2800 or peg_1864 or peg_1049 or peg_1863

214. Deoxyribose transport via ABC system, EC 3.6.3.17
   H2O [cytosol] + Thyminose [extracellular space] + ATP [cytosol] → Thyminose [cytosol] + H+ [cytosol] + Phosphate [cytosol] + ADP [cytosol]
   Genes: peg_2152 or peg_5563 or peg_5562 or peg_4801 or peg_4802 or peg_4803

215. Dipeptide transport via ABC system (ala-leu), EC 3.6.3.23, 3.A.1.5.-
   H2O [cytosol] + Ala-Leu [extracellular space] + ATP [cytosol] → H+ [cytosol] + Phosphate [cytosol] + ADP [cytosol] + Ala-Leu [cytosol]
   Genes: peg_3037 or peg_1052 or peg_1048 or peg_1862 or peg_1861 or peg_1860 or peg_1051 or peg_1050 or peg_937 or peg_2800 or peg_1864 or peg_1049 or peg_1863

216. Dipeptide transport via ABC system (ala-thr), EC 3.A.1.5.-
   H2O [cytosol] + ATP [cytosol] + ala-L-Thr-L [extracellular space] → ala-L-Thr-L [cytosol] + H+ [cytosol] + Phosphate [cytosol] + ADP [cytosol]
   Genes: peg_3037 or peg_1052 or peg_1048 or peg_1862 or peg_1861 or peg_1860 or peg_1051 or peg_1050 or peg_937 or peg_2800 or peg_1864 or peg_1049 or peg_1863

217. Dipeptide transport via ABC system (gly-asn), EC 3.A.1.5.-
   H2O [cytosol] + ATP [cytosol] + gly-asn-L [extracellular space] → H+ [cytosol] + Phosphate [cytosol] + ADP [cytosol] + gly-asn-L [cytosol]
   Genes: peg_3037 or peg_1052 or peg_1048 or peg_1862 or peg_1861 or peg_1860 or peg_1051 or peg_1050 or peg_937 or peg_2800 or peg_1864 or peg_1049 or peg_1863

218. Dipeptide transport via ABC system (gly-gln), EC 3.6.3.23, 3.A.1.5.-
   H2O [cytosol] + ATP [cytosol] + Gly-Gln [extracellular space] → H+ [cytosol] + Phosphate [cytosol] + Gly-Gln [cytosol] + ADP [cytosol]
   Genes: peg_3037 or peg_1052 or peg_1048 or peg_1862 or peg_1861 or peg_1860 or peg_1051 or peg_1050 or peg_937 or peg_2800 or peg_1864 or peg_1049 or peg_1863

219. Dipeptide transport via ABC system (gly-asp), EC 3.6.3.23
   H2O [cytosol] + ATP [cytosol] + gly-asp-L [extracellular space] → H+ [cytosol] + Phosphate [cytosol] + gly-asp-L [cytosol] + ADP [cytosol]
   Genes: peg_3037 or peg_1052 or peg_1048 or peg_1862 or peg_1861 or peg_1860 or peg_1051 or peg_1050 or peg_937 or peg_2800 or peg_1864 or peg_1049 or peg_1863

220. Dipeptide transport via ABC system (gly-pro-L), EC 3.A.1.5.-
   H2O [cytosol] + gly-pro-L [extracellular space] + ATP [cytosol] → H+ [cytosol] + Phosphate [cytosol] + ADP [cytosol] + gly-pro-L [cytosol]
   Genes: peg_3037 or peg_1052 or peg_1048 or peg_1862 or peg_1861 or peg_1860 or peg_1051 or peg_1050 or peg_937 or peg_2800 or peg_1864 or peg_1049 or peg_1863

221. Dipeptide transport via ABC system (cgly), EC 3.6.3.23, 3.A.1.5.-
   H2O [cytosol] + Cys-Gly [extracellular space] + ATP [cytosol] → Cys-Gly [cytosol] + H+ [cytosol] + Phosphate [cytosol] + ADP [cytosol]
   Genes: peg_3037 or peg_1052 or peg_1048 or peg_1862 or peg_1861 or peg_1860 or peg_1051 or peg_1050 or peg_937 or peg_2800 or peg_1864 or peg_1049 or peg_1863

222. Dipeptide transport via ABC system (ala-asp), EC 3.6.3.23, 3.A.1.5.-
   H2O [cytosol] + ala-L-asp-L [extracellular space] + ATP [cytosol] → H+ [cytosol] + Phosphate [cytosol] + ADP [cytosol] + ala-L-asp-L [cytosol]
   Genes: peg_3037 or peg_1052 or peg_1048 or peg_1862 or peg_1861 or peg_1860 or peg_1051 or peg_1050 or peg_937 or peg_2800 or peg_1864 or peg_1049 or peg_1863

223. Dipeptide transport via ABC system (gly-glu)
   H2O [cytosol] + ATP [cytosol] + gly-glu-L [extracellular space] → H+ [cytosol] + Phosphate [cytosol] + ADP [cytosol] + gly-glu-L [cytosol]
   Genes: peg_3037 or peg_1052 or peg_1048 or peg_1862 or peg_1861 or peg_1860 or peg_1051 or peg_1050 or peg_937 or peg_2800 or peg_1864 or peg_1049 or peg_1863

224. Dipeptide transport via ABC system (gly-met), EC 3.6.3.23, 3.A.1.5.-
   H2O [cytosol] + Gly-Met [extracellular space] + ATP [cytosol] → H+ [cytosol] + Phosphate [cytosol] + ADP [cytosol] + Gly-Met [cytosol]
   Genes: peg_3037 or peg_1052 or peg_1048 or peg_1862 or peg_1861 or peg_1860 or peg_1051 or peg_1050 or peg_937 or peg_2800 or peg_1864 or peg_1049 or peg_1863

225. Dipeptide transport via ABC system (met-ala), EC 3.A.1.5.-
   H2O [cytosol] + met-L-ala-L [extracellular space] + ATP [cytosol] → H+ [cytosol] + Phosphate [cytosol] + ADP [cytosol] + met-L-ala-L [cytosol]
   Genes: peg_3037 or peg_1052 or peg_1048 or peg_1862 or peg_1861 or peg_1860 or peg_1051 or peg_1050 or peg_937 or peg_2800 or peg_1864 or peg_1049 or peg_1863

226. ZN2t4
   H+ [extracellular space] + Zn2+ [cytosol] + K+ [extracellular space] ⇌ H+ [cytosol] + Zn2+ [extracellular space] + K+ [cytosol]
   Genes: peg_2176

227. Zinc-ABC transport, EC 3.A.1.15.-, 7.2.2.s
   H2O [cytosol] + Zn2+ [extracellular space] + ATP [cytosol] → H+ [cytosol] + Phosphate [cytosol] + ADP [cytosol] + Zn2+ [cytosol]
   Genes: peg_6506 and peg_6508 and peg_6507

228. D-Ribose ABC transport, EC 3.6.3.17
   H2O [cytosol] + ATP [cytosol] + D-Ribose [extracellular space] → H+ [cytosol] + Phosphate [cytosol] + ADP [cytosol] + D-Ribose [cytosol]
   Genes: peg_2152 or peg_5563 or peg_5562 or peg_4801 or peg_4802 or peg_4803

229. D-ribose transport out via ABC system, EC 3.A.1.2.-
   H2O [cytosol] + D-Ribose [cytosol] + ATP [cytosol] → H+ [cytosol] + Phosphate [cytosol] + ADP [cytosol] + D-Ribose [extracellular space]
   Genes: peg_2152 or peg_5563 or peg_5562 or peg_4801 or peg_4802 or peg_4803

230. Copper transport via ABC system
   H2O [cytosol] + ATP [cytosol] + Cu2+ [extracellular space] → H+ [cytosol] + Phosphate [cytosol] + Cu2+ [cytosol] + ADP [cytosol]
   Genes: peg_5166 or peg_174 or peg_1943 or peg_4746 or peg_6428

231. Copper export via ATPase, EC 3.6.3.-, 3.6.3.4, 3.A.3.-.-
   H2O [cytosol] + Cu2+ [cytosol] + ATP [cytosol] → H+ [cytosol] + Phosphate [cytosol] + ADP [cytosol] + Cu2+ [extracellular space]
   Genes: peg_5166 or peg_174 or peg_1943 or peg_4746 or peg_6428